Unassigned in Escherichia coli W
Subsystem of all_models_refined (auz107/DS_Lab), a genome-scale metabolic model of Escherichia coli W. It holds 25 reactions and 32 genes.

1. aconitate isomerase spontaneous (ACONIs), EC 5.3.3.7
   trans Aconitate <=> cis Aconitate  (cytosol)
   Genes: none (spontaneous)

2. Trans aconitate methyltransferase (ACONMT), EC 2.1.1.144
   S Adenosyl L methionine + trans Aconitate => E 3 carboxy 2 pentenedioate 6 methyl ester + S Adenosyl L homocysteine  (cytosol)
   Genes: ECW_m1648

3. apolipoprotein N acyltransferase phosphatidylethanolamine periplasm (ALPATE160pp)
   phosphatidylethanolamine dihexadecanoyl n C16 0 + applipoprotein => lipoprotein + 2 Acyl sn glycero 3 phosphoethanolamine n C16 0  (periplasm)
   Genes: ECW_m0712 and ECW_m1844

4. apolipoprotein N acyltransferase phosphatidylglycerol periplasm (ALPATG160pp)
   Phosphatidylglycerol dihexadecanoyl n C16 0 + applipoprotein => 2 Acyl sn glycero 3 phosphoglycerol n C16 0 + lipoprotein  (periplasm)
   Genes: ECW_m0712 and ECW_m1844

5. ATP NGAM requirement (ATPM), EC 3.6.1.15, 3.6.1.3, 3.6.1.5
   H2O + ATP => ADP + Phosphate + H+  (cytosol)

6. betaine aldehyde dehydrogenase (BETALDHx), EC 1.2.1.8
   H2O + Betaine aldehyde + NAD+ => 2 H+ + Glycine betaine + Nicotinamide adenine dinucleotide reduced  (cytosol)
   Genes: ECW_m0386

7. betaine aldehyde dehydrogenase (BETALDHy), EC 1.2.1.8
   H2O + NADP+ + Betaine aldehyde => 2 H+ + Glycine betaine + Nicotinamide adenine dinucleotide phosphate reduced  (cytosol)
   Genes: ECW_m0386

8. catalase (CAT), EC 1.11.1.21, 1.11.1.6
   2 H2O + O2 => 2 Hydrogen peroxide  (cytosol)
   Genes: ECW_m1901 or ECW_m4299 Closed in the default model.

9. Carbamate kinase (CBMKr), EC 2.7.2.2
   Ammonium + CO2 + ATP <=> ADP + 2 H+ + Carbamoyl phosphate  (cytosol)
   Genes: ECW_m0592 or ECW_m0397 or ECW_m3127

10. Cyanide sulfurtransferase (CYANST), EC 2.8.1.1
   Thiosulfate + Hydrogen cyanide CHN => H+ + Sulfite + Thiocyanate CNS  (cytosol)
   Genes: ECW_m3682

11. DsbA protein reoxidation reaction aerobic (DSBAO1)
   Ubiquinone 8 [cytosol] + periplasmic protein disulfide isomerase I reduced [periplasm] => Ubiquinol 8 [cytosol] + periplasmic protein disulfide isomerase I oxidized [periplasm]
   Genes: ECW_m4160 and ECW_m1270

12. DsbA protein reoxidation reaction anaerobic (DSBAO2)
   Menaquinone 8 [cytosol] + periplasmic protein disulfide isomerase I reduced [periplasm] => periplasmic protein disulfide isomerase I oxidized [periplasm] + Menaquinol 8 [cytosol]
   Genes: ECW_m4160 and ECW_m1270

13. DsbCglutathione thiotransferase (DSBCGT)
   2 Reduced glutathione + protein disulfide isomerase II oxidized => Oxidized glutathione + protein disulfide isomerase II reduced  (periplasm)
   Genes: ECW_m3146

14. DsbD reductase (DSBDR)
   Reduced thioredoxin + fused thiol disulfide interchange protein oxidized => fused thiol disulfide interchange protein reduced + Oxidized thioredoxin  (cytosol)
   Genes: (ECW_m4497 and ECW_m4079) or (ECW_m4497 and ECW_m2811)

15. DsbGglutathione thiotransferase (DSBGGT)
   2 Reduced glutathione + periplasmic disulfide isomerase/thiol disulphide oxidase oxidized => Oxidized glutathione + periplasmic disulfide isomerase/thiol disulphide oxidase reduced  (periplasm)
   Genes: ECW_m0660

16. flavodoxin reductase NADPH (FLDR), EC 1.19.1.1, 1.19.1.
   H+ + Nicotinamide adenine dinucleotide phosphate reduced + flavodoxin oxidized => flavodoxin reduced + NADP+  (cytosol)
   Genes: (ECW_m0737 and ECW_m4276) or (ECW_m3148 and ECW_m4276)

17. glutaredoxin reductase (GRXR), EC 1.8.4.2
   2 Reduced glutathione + glutaredoxin oxidized => glutaredoxin reduced + Oxidized glutathione  (cytosol)
   Genes: ECW_m3889 or ECW_m0957 or ECW_m1821 or ECW_m1171

18. HCO3 equilibration reaction (HCO3E), EC 4.2.1.1
   H2O + CO2 <=> H+ + Bicarbonate  (cytosol)
   Genes: ECW_m0417 or ECW_m0123

19. oxamate transcarbamoylase (OXAMTC), EC 2.1.3.5
   Phosphate + Oxalureate => Oxamate + Carbamoyl phosphate  (cytosol)

20. Phosphonate hydrogenase periplasm (PPTHpp)
   H2O + Phosphonate => Phosphate + H2  (periplasm)
   Genes: ECW_m0453

21. Selenophosphate synthase (SELNPS), EC 2.7.9.3
   H2O + Selenide HSe + ATP => Phosphate + Selenophosphate + AMP  (cytosol)
   Genes: ECW_m1933

22. superoxide dismutase (SPODM), EC 1.15.1.1
   Hydrogen peroxide + O2 => 2 H+ + 2 Superoxide anion  (cytosol)
   Genes: ECW_m4217 or ECW_m1823 Closed in the default model.

23. superoxide dismutase (SPODMpp), EC 1.15.1.1
   Hydrogen peroxide + O2 => 2 H+ + 2 Superoxide anion  (periplasm)
   Genes: ECW_m1814 Closed in the default model.

24. hydrogen peroxide reductase thioredoxin (THIORDXi), EC 1.11.1.15, 1.11.1.16
   Hydrogen peroxide + Reduced thioredoxin => 2 H2O + Oxidized thioredoxin  (cytosol)
   Genes: (ECW_m2703 and ECW_m2811) or (ECW_m2703 and ECW_m4079)

25. uricase (URIC), EC 1.7.3.3
   2 H2O + O2 + Urate => Hydrogen peroxide + CO2 + Allantoin  (cytosol)